output_orthofinder_from_CFT073 (PaulineGHG/aucomana): peptidoglycan biosynthesis II (staphylococci)
Organism: an organism or community that the file does not name
3 reactions and 4 genes.

1. Penicillin-binding protein 6B precursor
   2 a peptidoglycan dimer (S. aureus) → a peptidoglycan with D,D cross-link (S. aureus) + D-alanine  (cytosol)
   Genes: (SF0789) or (SF0649)

2. Phospho-N-acetylmuramoyl-pentapeptide- transferase
   UDP-N-acetyl-α-D-muramoyl-L-alanyl-γ-D-glutamyl-L-lysyl-D-alanyl-D-alanine + di-trans,octa-cis-undecaprenyl phosphate ⇌ undecaprenyl-diphospho-N-acetylmuramoyl-L-alanyl-γ-D-glutamyl-L-lysyl- D-alanyl-D-alanine + UMP  (cytosol)
   Genes: SF0084

3. UDP-N-acetylglucosamine--N-acetylmuramyl- (Pentapeptide) pyrophosphoryl-undecaprenol N-acetylglucosamine transferase
   undecaprenyl-diphospho-N-acetylmuramoyl-L-alanyl-γ-D-glutamyl-L-lysyl- D-alanyl-D-alanine + UDP-N-acetyl-α-D-glucosamine → H+ + ditrans,octacis-undecaprenyldiphospho-N-acetyl-(N-acetyl-β-D-glucosaminyl)muramoyl-L-alanyl-γ-D-glutamyl-L-lysyl-D-alanyl-D-alanine + UDP  (cytosol)
   Genes: SF0087

Genes: SF0789, SF0649, SF0084, SF0087